1431450.3 (emmamglass/PATHGENN): Glycerophospholipid metabolism
Organism: Helicobacter pylori PMSS1
15 reactions and 10 genes.
The model file names no subsystems; reactions are grouped by the subsystem or pathway that their identifiers have in BiGG, VMH, KEGG or MetaCyc, so a group may be only a fragment of its pathway.
Gene identifiers with a prefix, such as hpyb:HPOKI102_04520, appear to be sequence matches in KEGG and can belong to other species.

1. Phosphatidylcholine 2-acylhydrolase, EC 3.1.1.4
   Lecithin + H2O <=> 2-Lysolecithin + Fatty acid + H+  (cytosol)
   Genes: hpyb:HPOKI102_04520

2. Phosphatidylcholine 1-acylhydrolase, EC 3.1.1.32
   H2O + Lecithin <=> 3-Lysolecithin + H+ + Fatty acid  (cytosol)
   Genes: hpyb:HPOKI102_04520

3. Phosphatidylserine 1-acylhydrolase, EC 3.1.1.32
   H2O + ps_BS <=> 2-Acyl-sn-glycero-3-phosphoserine + Carboxylic acid + H+  (cytosol)
   Genes: hpyb:HPOKI102_04520

4. Phosphatidylethanolamine 2-acylhydrolase, EC 3.1.1.4
   Phosphatidylethanolamine + H2O <=> L-2-Lysophosphatidylethanolamine + Carboxylic acid + H+  (cytosol)
   Genes: hpyb:HPOKI102_04520

5. Phosphatidylethanolamine 1-acylhydrolase, EC 3.1.1.32
   H2O + Phosphatidylethanolamine <=> L-1-Lysophosphatidylethanolamine + Carboxylic acid + H+  (cytosol)
   Genes: hpyb:HPOKI102_04520

6. Phsophatidyl-L-serine carboxy-lyase, EC 4.1.1.65
   H+ + ps_BS <=> CO2 + Phosphatidylethanolamine  (cytosol)
   Genes: hcn:HPB14_06495 or lbj:LBJ_1632

7. Phosphatidylethanolamine phosphatidohydrolase, EC 3.1.4.4
   H2O + Phosphatidylethanolamine <=> H+ + Aminoethanol + 1,2-diacyl-sn-glycerol 3-phosphate  (cytosol)
   Genes: hmr:Hipma_0927

8. CDPdiacylglycerol phosphatidylhydrolase, EC 3.6.1.26
   H2O + CDP-diacylglycerol <=> CMP + 2 H+ + 1,2-diacyl-sn-glycerol 3-phosphate  (cytosol)
   Genes: hen:HPSNT_04505

9. CTP:phosphatidate cytidyltransferase, EC 2.7.7.41
   CTP + 1,2-diacyl-sn-glycerol 3-phosphate <=> PPi + CDP-diacylglycerol  (cytosol)
   Genes: hpb:HELPY_0218

10. CDPdiacylglycerol:sn-glycerol-3-phosphate 3-phosphatidyltransferase, EC 2.7.8.5
   Glycerol-3-phosphate + CDP-diacylglycerol <=> CMP + H+ + Phosphatidylglycerophosphate  (cytosol)
   Genes: hen:HPSNT_02315

11. Phosphatidylglycerophosphate phosphohydrolase, EC 3.1.3.27
   Phosphatidylglycerophosphate + H2O <=> Phosphatidylglycerol + Phosphate  (cytosol)
   Genes: hpy:HP0737

12. cardiolipin synthase, EC 2.7.8.-
   2 Phosphatidylglycerol <=> Glycerol + Cardiolipin  (cytosol)
   Genes: acit:HPK19_19135

13. Phosphatidylcholine phosphatidohydrolase, EC 3.1.4.4
   H2O + Lecithin <=> Choline + H+ + 1,2-diacyl-sn-glycerol 3-phosphate  (cytosol)
   Genes: hmr:Hipma_0927

14. 1.1.1.8-RXN, EC 1.1.1.94
   NAD + Glycerol-3-phosphate <=> NADH + H+ + Glycerone-phosphate  (cytosol)
   Genes: hps:HPSH_05065

15. Glycerol-3-Phosphate Dehydrogenase (Nad(P)+)-(Nadp), EC 1.1.1.94
   NADP + Glycerol-3-phosphate <=> NADPH + H+ + Glycerone-phosphate  (cytosol)
   Genes: hps:HPSH_05065

Genes: hpyb:HPOKI102_04520, hpy:HP0737, acit:HPK19_19135, hcn:HPB14_06495, lbj:LBJ_1632, hen:HPSNT_02315, hps:HPSH_05065, hen:HPSNT_04505, hpb:HELPY_0218, hmr:Hipma_0927